Brevundimonas-naejangsanensis (paromita98/RECONSTRUCTION-OF-GENOME-SCALE-METABOLIC-MODEL): long chain fatty acid ester synthesis (engineered)
Organism: Brevundimonas naejangsanensis
34 reactions and 2 genes.

reaction | equation | compartment | EC | gene rule | PMID
rxn00011_c0: pyruvate:thiamin diphosphate acetaldehydetransferase (decarboxylating) | H+ + Pyruvate + TPP → CO2 + 2-Hydroxyethyl-ThPP | cytosol | 2.2.1.6, 4.1.3.18 | NZ_CP032707_1_1284539_1282872 and NZ_CP032707_1_1406975_1405965 | -
rxn00873_c0: Butanoate:CoA ligase (AMP-forming) | ATP + CoA + Butyrate → PPi + H+ + AMP + Butyryl-CoA | cytosol | 6.2.1.3 | - | -
rxn00947_c0: Palmitate:CoA ligase (AMP-forming) | ATP + CoA + Palmitate → PPi + H+ + AMP + Palmitoyl-CoA | cytosol | 6.2.1.3 | - | -
rxn05247_c0: FACOAL140(ISO) | ATP + CoA + fa1 → PPi + AMP + fa1coa | cytosol | 6.2.1.3 | - | -
rxn05248_c0: FACOAL150(anteiso) | ATP + CoA + fa4 → PPi + AMP + fa4coa | cytosol | 6.2.1.3 | - | -
rxn05249_c0: FACOAL150(ISO) | ATP + CoA + fa3 → PPi + AMP + fa3coa | cytosol | 6.2.1.3 | - | -
rxn05250_c0: FACOAL160(ISO) | ATP + CoA + fa6 → PPi + AMP + fa6coa | cytosol | 6.2.1.3 | - | -
rxn05251_c0: FACOAL170(anteiso) | ATP + CoA + fa12 → PPi + AMP + fa12coa | cytosol | 6.2.1.3 | - | -
rxn05252_c0: FACOAL170(ISO) | ATP + CoA + fa11 → PPi + AMP + fa11coa | cytosol | 6.2.1.3 | - | -
rxn05736_c0: acyl-coenzyme A ligase | ATP + CoA + Myristic acid → PPi + H+ + AMP + Myristoyl-CoA | cytosol | 6.2.1.3 | - | -
rxn08448_c0: fatty-acid-CoA ligase (decanoate transport via vectoral Co-A coupling) | ATP [cytosol] + CoA [cytosol] + H+ [extracellular space] + Decanoate [extracellular space] → PPi [cytosol] + 2 H+ [cytosol] + AMP [cytosol] + Decanoyl-CoA [cytosol] | several | 6.2.1.3 | - | -
rxn08449_c0: fatty-acid-CoA ligase (dodecanoate transport via vectoral Co-A coupling) | ATP [cytosol] + CoA [cytosol] + H+ [extracellular space] + ddca [extracellular space] → PPi [cytosol] + 2 H+ [cytosol] + AMP [cytosol] + Lauroyl-CoA [cytosol] | several | 6.2.1.3 | - | -
rxn08450_c0: fatty-acid-CoA ligase (tetradecanoate transport via vectoral Co-A coupling) | ATP [cytosol] + CoA [cytosol] + H+ [extracellular space] + Myristic acid [extracellular space] → PPi [cytosol] + 2 H+ [cytosol] + AMP [cytosol] + Myristoyl-CoA [cytosol] | several | 6.2.1.3 | - | -
rxn08451_c0: fatty-acid-CoA ligase (tetradecenoate transport via vectoral Co-A coupling) | ATP [cytosol] + CoA [cytosol] + H+ [extracellular space] + tetradecenoate [extracellular space] → PPi [cytosol] + H+ [cytosol] + AMP [cytosol] + Tetradecenoyl-CoA [cytosol] | several | 6.2.1.3 | - | -
rxn08452_c0: fatty-acid-CoA ligase (hexadecanoate transport via vectoral Co-A coupling) | ATP [cytosol] + CoA [cytosol] + H+ [extracellular space] + Palmitate [extracellular space] → PPi [cytosol] + 2 H+ [cytosol] + AMP [cytosol] + Palmitoyl-CoA [cytosol] | several | 6.2.1.3 | - | -
rxn08453_c0: fatty-acid-CoA ligase (hexadecenoate transport via vectoral Co-A coupling) | ATP [cytosol] + CoA [cytosol] + H+ [extracellular space] + hexadecenoate [extracellular space] → PPi [cytosol] + H+ [cytosol] + AMP [cytosol] + Hexadecenoyl-CoA [cytosol] | several | 6.2.1.3 | - | -
rxn08454_c0: fatty-acid-CoA ligase (octadecanoate transport via vectoral Co-A coupling) | ATP [cytosol] + CoA [cytosol] + H+ [extracellular space] + ocdca [extracellular space] → PPi [cytosol] + 2 H+ [cytosol] + AMP [cytosol] + strcoa [cytosol] | several | 6.2.1.3 | - | -
rxn08455_c0: fatty-acid-CoA ligase (octadecenoate transport via vectoral Co-A coupling) | ATP [cytosol] + CoA [cytosol] + H+ [extracellular space] + octadecenoate [extracellular space] → PPi [cytosol] + H+ [cytosol] + AMP [cytosol] + Octadecenoyl-CoA [cytosol] | several | 6.2.1.3 | - | -
rxn08456_c0: fatty-acid-CoA ligase (hexanoate transport via vectoral Co-A coupling) | ATP [cytosol] + CoA [cytosol] + H+ [extracellular space] + Hexanoate [extracellular space] → PPi [cytosol] + 2 H+ [cytosol] + AMP [cytosol] + Hexanoyl-CoA [cytosol] | several | 6.2.1.3 | - | -
rxn08457_c0: fatty-acid-CoA ligase (octanoate transport via vectoral Co-A coupling) | ATP [cytosol] + CoA [cytosol] + H+ [extracellular space] + octanoate [extracellular space] → PPi [cytosol] + 2 H+ [cytosol] + AMP [cytosol] + Octanoyl-CoA [cytosol] | several | 6.2.1.3 | - | -
rxn09444_c0: octanoyl-CoA ligase | ATP + CoA + octanoate → PPi + H+ + AMP + Octanoyl-CoA | cytosol | 6.2.1.3 | - | -
rxn09447_c0: fatty-acid--CoA ligase (octadecynoate) | ATP + CoA + octadecynoate → PPi + AMP + Octadecynoyl-CoA | cytosol | 6.2.1.3 | - | -
rxn09449_c0: acyl-coenzyme A ligase | ATP + CoA + ocdca → PPi + H+ + AMP + strcoa | cytosol | 6.2.1.3 | - | -
rxn09452_c0: acyl-coenzyme A ligase | ATP + CoA + ddca → PPi + H+ + AMP + Lauroyl-CoA | cytosol | 6.2.1.3 | - | -
rxn09453_c0: fatty-acid--CoA ligase (decanoate), peroxisomal | ATP + CoA + Decanoate → PPi + H+ + AMP + Decanoyl-CoA | cytosol | 6.2.1.3 | - | -
rxn10019_c0: fatty-acid--CoA ligase (Iso-C16:1) | ATP + CoA + Fatty acid (Iso-C16:1) ⇌ PPi + H+ + AMP + Iso-C16:1 CoA | cytosol | 6.2.1.3 | - | -
rxn10020_c0: fatty-acid--CoA ligase (anteiso-C17:1) | ATP + CoA + Fatty acid (Anteiso-C17:1) ⇌ PPi + H+ + AMP + Anteiso-C17:1 CoA | cytosol | 6.2.1.3 | - | -
rxn10021_c0: fatty-acid--CoA ligase (Iso-C17:1) | ATP + CoA + Fatty acid (Iso-C17:1) ⇌ PPi + H+ + AMP + Iso-C17:1 CoA | cytosol | 6.2.1.3 | - | -
rxn10404_c0: fatty-acid--CoA ligase (Iso-C14:0) | ATP + CoA + fa1 → PPi + AMP + Iso-C14:0 CoA | cytosol | 6.2.1.3 | - | -
rxn10405_c0: fatty-acid--CoA ligase (anteiso-C15:0) | ATP + CoA + fa4 → PPi + AMP + Anteiso-C15:0 CoA | cytosol | 6.2.1.3 | - | -
rxn10406_c0: fatty-acid--CoA ligase (Iso-C15:0) | ATP + CoA + fa3 → PPi + AMP + Iso-C15:0 CoA | cytosol | 6.2.1.3 | - | -
rxn10407_c0: fatty-acid--CoA ligase (Iso-C16:0) | ATP + CoA + fa6 → PPi + AMP + Iso-C16:0 CoA | cytosol | 6.2.1.3 | - | -
rxn10409_c0: fatty-acid--CoA ligase (Iso-C17:0) | ATP + CoA + fa11 → PPi + AMP + Iso-C17:0 CoA | cytosol | 6.2.1.3 | - | -
rxn12282_c0: acyl coa transferase (c18:1(c9)) | ATP + CoA + Oleate → PPi + H+ + AMP + cis-octadec-9-enoyl-coa | cytosol | 6.2.1.3 | - | -